Pathway: Nucleotide metabolism - Weissella hellenica
KEGG pathway whe01232
Organism: Weissella hellenica (Prokaryotes > Bacteria > Bacilli > Weissella)
Projected from a reference pathway through KEGG orthologs, so not all of it need apply to this organism.
Class: Pathway map

## Guanine ribonucleotide biosynthesis, IMP => GDP,GTP (module M00050, partly present)
1) IMP => Xanthosine 5'-phosphate. IMP + NAD+ + H2O <=> Xanthosine 5'-phosphate + NADH + H+ (R01130, EC 1.1.1.205). Catalysed by IMP dehydrogenase: EFA59_01285, EFA59_01290.
2) Xanthosine 5'-phosphate => GMP. ATP + Xanthosine 5'-phosphate + Ammonia <=> AMP + Diphosphate + GMP (R01230, EC 6.3.5.2). Catalysed by GMP synthase (glutamine-hydrolysing): EFA59_08930. Alternatively: ATP + Xanthosine 5'-phosphate + L-Glutamine + H2O <=> AMP + Diphosphate + GMP + L-Glutamate (R01231, EC 6.3.5.2). Catalysed by GMP synthase (glutamine-hydrolysing): EFA59_08930.
3) GMP <=> GDP. ATP + GMP <=> ADP + GDP (R00332, EC 2.7.4.8). Catalysed by guanylate kinase: EFA59_01405, EFA59_06760.
4) GDP <=> GTP. Reaction R00330. No gene is listed for this step.

## Deoxyribonucleotide biosynthesis, ADP/GDP/CDP/UDP => dATP/dGTP/dCTP/dUTP (module M00053, partly present)
1) ADP => dADP. dADP + Thioredoxin disulfide + H2O <=> Thioredoxin + ADP (R02017, EC 1.17.4.1). Catalysed by ribonucleoside-diphosphate reductase alpha chain: nrdE (EFA59_06535); ribonucleoside-diphosphate reductase beta chain: nrdF (EFA59_06530).
2) dADP <=> dATP. Reaction R01137. No gene is listed for this step.
3) New starting compound: GDP => dGDP. dGDP + Thioredoxin disulfide + H2O <=> GDP + Thioredoxin (R02019, EC 1.17.4.1). Catalysed by ribonucleoside-diphosphate reductase alpha chain: nrdE; ribonucleoside-diphosphate reductase beta chain: nrdF.
4) dGDP <=> dGTP. Reaction R01857. No gene is listed for this step.
5) New starting compound: CDP => dCDP. dCDP + Thioredoxin disulfide + H2O <=> Thioredoxin + CDP (R02024, EC 1.17.4.1). Catalysed by ribonucleoside-diphosphate reductase alpha chain: nrdE; ribonucleoside-diphosphate reductase beta chain: nrdF.
6) dCDP <=> dCTP. Reaction R02326. No gene is listed for this step.
7) New starting compound: UDP <=> dUDP. dUDP + Thioredoxin disulfide + H2O <=> Thioredoxin + UDP (R02018, EC 1.17.4.1). Catalysed by ribonucleoside-diphosphate reductase alpha chain: nrdE; ribonucleoside-diphosphate reductase beta chain: nrdF.
8) dUDP <=> dUTP. Reaction R02331. No gene is listed for this step.

## Pyrimidine deoxyribonucleotide biosynthesis, UDP => dTTP (module M00938, partly present)
1) UDP <=> dUDP. Reaction R02018 (nrdE, nrdF), as in step 7 of module M00053.
2) dUDP <=> dUTP. Reaction R02331. No gene is listed for this step.
3) dUTP => dUMP. dUTP + H2O <=> dUMP + Diphosphate (R02100, EC 3.6.1.23). Catalysed by dUTP diphosphatase: EFA59_07245.
4) dUMP => dTMP. dUMP + 5,10-Methylenetetrahydrofolate <=> Dihydrofolate + dTMP (R02101, EC 2.1.1.45). Catalysed by thymidylate synthase: EFA59_00175.
5) dTMP => dTDP. ATP + dTMP <=> ADP + dTDP (R02094, EC 2.7.4.9). Catalysed by dTMP kinase: EFA59_07980.
6) dTDP <=> dTTP. Reaction R02093. No gene is listed for this step.

## Adenine ribonucleotide biosynthesis, IMP => ADP,ATP (module M00049, partly present)
1) IMP => N6-(1,2-Dicarboxyethyl)-AMP. GTP + IMP + L-Aspartate <=> GDP + Orthophosphate + N6-(1,2-Dicarboxyethyl)-AMP (R01135, EC 6.3.4.4). Catalysed by adenylosuccinate synthase: EFA59_01725.
2) N6-(1,2-Dicarboxyethyl)-AMP => AMP. N6-(1,2-Dicarboxyethyl)-AMP <=> Fumarate + AMP (R01083, EC 4.3.2.2). Catalysed by adenylosuccinate lyase: purB (EFA59_02885).
3) AMP <=> ADP. ATP + AMP <=> 2 ADP (R00127, EC 2.7.4.3). Catalysed by adenylate kinase: EFA59_07820.
4) ADP <=> ATP. Reaction R00331. No gene is listed for this step.

## Pyrimidine ribonucleotide biosynthesis, UMP => UDP/UTP,CDP/CTP (module M00052, partly present)
1) UMP <=> UDP. ATP + UMP <=> ADP + UDP (R00158, EC 2.7.4.22). Catalysed by uridylate kinase: EFA59_03835.
2) UDP <=> UTP. Reaction R00156. No gene is listed for this step.
3) UTP => CTP. ATP + UTP + Ammonia <=> ADP + Orthophosphate + CTP (R00571, EC 6.3.4.2). Catalysed by CTP synthase: EFA59_01350. Alternatively: ATP + UTP + L-Glutamine + H2O <=> ADP + Orthophosphate + CTP + L-Glutamate (R00573, EC 6.3.4.2). Catalysed by CTP synthase: EFA59_01350.
4) CTP <=> CDP. Reaction R00570. No gene is listed for this step.

## Guanine ribonucleotide degradation, GMP => Urate (module M00959, partly present)
1) GMP => Guanosine. GMP + H2O <=> Guanosine + Orthophosphate (R01227, EC 3.1.3.5). Catalysed by 5'-nucleotidase: EFA59_01085.
2) Guanosine <=> Guanine. Reaction R02147. No gene is listed for this step.
3) Guanine => Xanthine. Guanine + H2O <=> Xanthine + Ammonia (R01676, EC 3.5.4.3). Catalysed by guanine deaminase: guaD (EFA59_09025).
4) Xanthine => Urate. Reaction R02103 or R02107. No gene is listed for this step.

## Further reactions
- IMP => Inosine. IMP + H2O <=> Inosine + Orthophosphate (R01126, EC 3.1.3.5). Catalysed by 5'-nucleotidase: EFA59_01085.
- AMP => Adenosine. AMP + H2O <=> Adenosine + Orthophosphate (R00183, EC 3.1.3.5). Catalysed by 5'-nucleotidase: EFA59_01085.
- Adenine <=> AMP. AMP + Diphosphate <=> Adenine + 5-Phospho-alpha-D-ribose 1-diphosphate (R00190, EC 2.4.2.7). Catalysed by adenine phosphoribosyltransferase: EFA59_03745.
- Adenine => Hypoxanthine. Adenine + H2O <=> Hypoxanthine + Ammonia (R01244, EC 3.5.4.2). Catalysed by adenine deaminase: EFA59_08240; adenine deaminase: add (EFA59_08250).
- Hypoxanthine => IMP. IMP + Diphosphate <=> Hypoxanthine + 5-Phospho-alpha-D-ribose 1-diphosphate (R01132, EC 2.4.2.8). Catalysed by hypoxanthine phosphoribosyltransferase: hpt (EFA59_00405), EFA59_01730.
- GMP => IMP. IMP + Ammonia + NADP+ <=> GMP + NADPH + H+ (R01134, EC 1.7.1.7). Catalysed by GMP reductase: EFA59_02050.
- dGMP => Deoxyguanosine. dGMP + H2O <=> Deoxyguanosine + Orthophosphate (R01968, EC 3.1.3.5). Catalysed by 5'-nucleotidase: EFA59_01085.
- Guanine => GMP. GMP + Diphosphate <=> Guanine + 5-Phospho-alpha-D-ribose 1-diphosphate (R01229, EC 2.4.2.22, 2.4.2.8). Catalysed by hypoxanthine phosphoribosyltransferase: hpt, EFA59_01730; xanthine phosphoribosyltransferase: EFA59_00865.
- dGMP <=> dGDP. ATP + dGMP <=> ADP + dGDP (R02090, EC 2.7.4.8). Catalysed by guanylate kinase: EFA59_01405, EFA59_06760.
- Cytosine => Uracil. Cytosine + H2O <=> Uracil + Ammonia (R00974, EC 3.5.4.1). Catalysed by cytosine/creatinine deaminase: EFA59_02070.
- Uracil => UMP. UMP + Diphosphate <=> Uracil + 5-Phospho-alpha-D-ribose 1-diphosphate (R00966, EC 2.4.2.9). Catalysed by uracil phosphoribosyltransferase: EFA59_08185; pyrimidine operon attenuation protein / uracil phosphoribosyltransferase: pyrR (EFA59_02865).
- UMP => Uridine. UMP + H2O <=> Uridine + Orthophosphate (R00963, EC 3.1.3.5). Catalysed by 5'-nucleotidase: EFA59_01085.
- Uridine => UMP. ATP + Uridine <=> ADP + UMP (R00964, EC 2.7.1.48). Catalysed by uridine kinase: EFA59_04790.
- Uridine => UMP. GTP + Uridine <=> GDP + UMP (R00968, EC 2.7.1.48). Catalysed by uridine kinase: EFA59_04790.
- CMP => Cytidine. CMP + H2O <=> Cytidine + Orthophosphate (R00511, EC 3.1.3.5). Catalysed by 5'-nucleotidase: EFA59_01085.
- Cytidine => CMP. ATP + Cytidine <=> ADP + CMP (R00513, EC 2.7.1.48). Catalysed by uridine kinase: EFA59_04790.
- CMP <=> CDP. ATP + CMP <=> ADP + CDP (R00512, EC 2.7.4.25). Catalysed by CMP/dCMP kinase: EFA59_03965.
- Cytidine => CMP. GTP + Cytidine <=> GDP + CMP (R00517, EC 2.7.1.48). Catalysed by uridine kinase: EFA59_04790.
- Cytidine => Uridine. Cytidine + H2O <=> Uridine + Ammonia (R01878, EC 3.5.4.5). Catalysed by cytidine deaminase: EFA59_00330.
- dCMP => dUMP. dCMP + H2O <=> dUMP + Ammonia (R01663, EC 3.5.4.12). Catalysed by dCMP deaminase: EFA59_00170.
- dUMP => dUDP. ATP + dUMP <=> ADP + dUDP (R02098, EC 2.7.4.9). Catalysed by dTMP kinase: EFA59_07980.
- dUMP => Deoxyuridine. dUMP + H2O <=> Deoxyuridine + Orthophosphate (R02102, EC 3.1.3.5). Catalysed by 5'-nucleotidase: EFA59_01085.
- Deoxyuridine => dUMP. ATP + Deoxyuridine <=> ADP + dUMP (R02099, EC 2.7.1.21). Catalysed by thymidine kinase: EFA59_08210.
- dCMP => Deoxycytidine. dCMP + H2O <=> Deoxycytidine + Orthophosphate (R01664, EC 3.1.3.5). Catalysed by 5'-nucleotidase: EFA59_01085.
- dCMP <=> dCDP. ATP + dCMP <=> ADP + dCDP (R01665, EC 2.7.4.25). Catalysed by CMP/dCMP kinase: EFA59_03965.
- Deoxycytidine => Deoxyuridine. Deoxycytidine + H2O <=> Deoxyuridine + Ammonia (R02485, EC 3.5.4.5). Catalysed by cytidine deaminase: EFA59_00330.
- dTMP => Thymidine. dTMP + H2O <=> Thymidine + Orthophosphate (R01569, EC 3.1.3.5). Catalysed by 5'-nucleotidase: EFA59_01085.
- Thymidine => dTMP. ATP + Thymidine <=> ADP + dTMP (R01567, EC 2.7.1.21). Catalysed by thymidine kinase: EFA59_08210.
- Xanthine => Xanthosine 5'-phosphate. Xanthosine 5'-phosphate + Diphosphate <=> Xanthine + 5-Phospho-alpha-D-ribose 1-diphosphate (R02142, EC 2.4.2.22, 2.4.2.8). Catalysed by hypoxanthine phosphoribosyltransferase: hpt, EFA59_01730; xanthine phosphoribosyltransferase: EFA59_00865.
- Xanthosine 5'-phosphate => Xanthosine. Xanthosine 5'-phosphate + H2O <=> Xanthosine + Orthophosphate (R02719, EC 3.1.3.5). Catalysed by 5'-nucleotidase: EFA59_01085.
- XTP => Xanthosine 5'-phosphate. XTP + H2O <=> Xanthosine 5'-phosphate + Diphosphate (R02720, EC 3.6.1.66). Catalysed by XTP/dITP diphosphohydrolase: EFA59_03315, EFA59_05410.
- dITP => 2'-Deoxyinosine 5'-phosphate. dITP + H2O <=> 2'-Deoxyinosine 5'-phosphate + Diphosphate (R03531, EC 3.6.1.66). Catalysed by XTP/dITP diphosphohydrolase: EFA59_03315, EFA59_05410.
- 2'-Deoxyinosine 5'-phosphate => Deoxyinosine. 2'-Deoxyinosine 5'-phosphate + H2O <=> Deoxyinosine + Orthophosphate (R12958, EC 3.1.3.5). Catalysed by 5'-nucleotidase: EFA59_01085.
- dAMP <=> dADP. ATP + dAMP <=> ADP + dADP (R01547, EC 2.7.4.3). Catalysed by adenylate kinase: EFA59_07820.
- dAMP => Deoxyadenosine. dAMP + H2O <=> Deoxyadenosine + Orthophosphate (R02088, EC 3.1.3.5). Catalysed by 5'-nucleotidase: EFA59_01085.
